# Nucleotide metabolism - Conchiformibius steedae
KEGG pathway cste01232
Organism: Conchiformibius steedae (Prokaryotes > Bacteria > Betaproteobacteria > Conchiformibius)
Genes are placed on KEGG's reference pathway by orthology. The organism may not use every step.
Only part of this genome's gene assignments is listed here.
Class: Pathway map

## Deoxyribonucleotide biosynthesis, ADP/GDP/CDP/UDP => dATP/dGTP/dCTP/dUTP (module M00053, complete in this genome)
Step 1: ADP => dADP. dADP + Thioredoxin disulfide + H2O <=> Thioredoxin + ADP (R02017, EC 1.17.4.1). Catalysed by ribonucleoside-diphosphate reductase alpha chain: nrdA (H3L98_05605); ribonucleoside-diphosphate reductase beta chain: nrdB (H3L98_07825).
Step 2: dADP <=> dATP. ATP + dADP <=> ADP + dATP (R01137, EC 2.7.4.6). Catalysed by nucleoside-diphosphate kinase: ndk (H3L98_08130).
Step 3: New starting compound: GDP => dGDP. dGDP + Thioredoxin disulfide + H2O <=> GDP + Thioredoxin (R02019, EC 1.17.4.1). Catalysed by ribonucleoside-diphosphate reductase alpha chain: nrdA; ribonucleoside-diphosphate reductase beta chain: nrdB.
Step 4: dGDP <=> dGTP. ATP + dGDP <=> ADP + dGTP (R01857, EC 2.7.4.6). Catalysed by nucleoside-diphosphate kinase: ndk.
Step 5: New starting compound: CDP => dCDP. dCDP + Thioredoxin disulfide + H2O <=> Thioredoxin + CDP (R02024, EC 1.17.4.1). Catalysed by ribonucleoside-diphosphate reductase alpha chain: nrdA; ribonucleoside-diphosphate reductase beta chain: nrdB.
Step 6: dCDP <=> dCTP. ATP + dCDP <=> ADP + dCTP (R02326, EC 2.7.4.6). Catalysed by nucleoside-diphosphate kinase: ndk.
Step 7: New starting compound: UDP <=> dUDP. dUDP + Thioredoxin disulfide + H2O <=> Thioredoxin + UDP (R02018, EC 1.17.4.1). Catalysed by ribonucleoside-diphosphate reductase alpha chain: nrdA; ribonucleoside-diphosphate reductase beta chain: nrdB.
Step 8: dUDP <=> dUTP. ATP + dUDP <=> ADP + dUTP (R02331, EC 2.7.4.6). Catalysed by nucleoside-diphosphate kinase: ndk.

## Pyrimidine deoxyribonucleotide biosynthesis, UDP => dTTP (module M00938, complete in this genome)
Step 1: UDP <=> dUDP. Reaction R02018 (nrdA, nrdB), as in step 7 of module M00053.
Step 2: dUDP <=> dUTP. Reaction R02331 (ndk), as in step 8 of module M00053.
Step 3: dUTP => dUMP. dUTP + H2O <=> dUMP + Diphosphate (R02100, EC 3.6.1.23). Catalysed by dUTP diphosphatase: dut (H3L98_06370).
Step 4: dUMP => dTMP. dUMP + 5,10-Methylenetetrahydrofolate <=> Dihydrofolate + dTMP (R02101, EC 2.1.1.45). Catalysed by thymidylate synthase: H3L98_09825.
Step 5: dTMP => dTDP. ATP + dTMP <=> ADP + dTDP (R02094, EC 2.7.4.9). Catalysed by dTMP kinase: H3L98_03930.
Step 6: dTDP <=> dTTP. ATP + dTDP <=> ADP + dTTP (R02093, EC 2.7.4.6). Catalysed by nucleoside-diphosphate kinase: ndk.

## Guanine ribonucleotide biosynthesis, IMP => GDP,GTP (module M00050, complete in this genome)
Step 1: IMP => Xanthosine 5'-phosphate. IMP + NAD+ + H2O <=> Xanthosine 5'-phosphate + NADH + H+ (R01130, EC 1.1.1.205). Catalysed by IMP dehydrogenase: guaB (H3L98_01700).
Step 2: Xanthosine 5'-phosphate => GMP. ATP + Xanthosine 5'-phosphate + Ammonia <=> AMP + Diphosphate + GMP (R01230, EC 6.3.5.2). Catalysed by GMP synthase (glutamine-hydrolysing): guaA (H3L98_06970). Alternatively: ATP + Xanthosine 5'-phosphate + L-Glutamine + H2O <=> AMP + Diphosphate + GMP + L-Glutamate (R01231, EC 6.3.5.2). Catalysed by GMP synthase (glutamine-hydrolysing): guaA.
Step 3: GMP <=> GDP. ATP + GMP <=> ADP + GDP (R00332, EC 2.7.4.8). Catalysed by guanylate kinase: gmk (H3L98_06700).
Step 4: GDP <=> GTP. ATP + GDP <=> ADP + GTP (R00330, EC 2.7.4.6). Catalysed by nucleoside-diphosphate kinase: ndk.

## Pyrimidine ribonucleotide biosynthesis, UMP => UDP/UTP,CDP/CTP (module M00052, complete in this genome)
Step 1: UMP <=> UDP. ATP + UMP <=> ADP + UDP (R00158, EC 2.7.4.22). Catalysed by uridylate kinase: H3L98_02615.
Step 2: UDP <=> UTP. ATP + UDP <=> ADP + UTP (R00156, EC 2.7.4.6). Catalysed by nucleoside-diphosphate kinase: ndk.
Step 3: UTP => CTP. ATP + UTP + Ammonia <=> ADP + Orthophosphate + CTP (R00571, EC 6.3.4.2). Catalysed by CTP synthase: H3L98_09495. Alternatively: ATP + UTP + L-Glutamine + H2O <=> ADP + Orthophosphate + CTP + L-Glutamate (R00573, EC 6.3.4.2). Catalysed by CTP synthase: H3L98_09495.
Step 4: CTP <=> CDP. ATP + CDP <=> ADP + CTP (R00570, EC 2.7.4.6). Catalysed by nucleoside-diphosphate kinase: ndk.

## Adenine ribonucleotide biosynthesis, IMP => ADP,ATP (module M00049, complete in this genome)
Step 1: IMP => N6-(1,2-Dicarboxyethyl)-AMP. GTP + IMP + L-Aspartate <=> GDP + Orthophosphate + N6-(1,2-Dicarboxyethyl)-AMP (R01135, EC 6.3.4.4). Catalysed by adenylosuccinate synthase: H3L98_10050.
Step 2: N6-(1,2-Dicarboxyethyl)-AMP => AMP. N6-(1,2-Dicarboxyethyl)-AMP <=> Fumarate + AMP (R01083, EC 4.3.2.2). Catalysed by adenylosuccinate lyase: purB (H3L98_07855).
Step 3: AMP <=> ADP. ATP + AMP <=> 2 ADP (R00127, EC 2.7.4.3). Catalysed by adenylate kinase: adk (H3L98_06040).
Step 4: ADP <=> ATP. ATP + NDP <=> ADP + Nucleoside triphosphate (R00331, EC 2.7.4.6). Catalysed by nucleoside-diphosphate kinase: ndk.

## Adenine ribonucleotide degradation, AMP => Urate (module M00958, partly present)
Step 1: AMP => IMP. Reaction R00181.
Step 2: IMP => Inosine. IMP + H2O <=> Inosine + Orthophosphate (R01126, EC 3.1.3.5). Catalysed by 5'/3'-nucleotidase: surE (H3L98_09310); 5'-nucleotidase / UDP-sugar diphosphatase: H3L98_06415.
Step 3: From the substrate of step 1: AMP => Adenosine. AMP + H2O <=> Adenosine + Orthophosphate (R00183, EC 3.1.3.5). Catalysed by 5'/3'-nucleotidase: surE; 5'-nucleotidase / UDP-sugar diphosphatase: H3L98_06415.
Step 4: Adenosine => Inosine. Adenosine + H2O <=> Inosine + Ammonia (R01560, EC 3.5.4.4). Catalysed by purine-nucleoside/S-methyl-5'-thioadenosine phosphorylase / adenosine deaminase: pgeF (H3L98_10735).
Step 5: Inosine <=> Hypoxanthine. Inosine + Orthophosphate <=> Hypoxanthine + alpha-D-Ribose 1-phosphate (R01863, EC 2.4.2.1). Catalysed by purine-nucleoside phosphorylase: deoD (H3L98_07980); purine-nucleoside/S-methyl-5'-thioadenosine phosphorylase / adenosine deaminase: pgeF.
Step 6: Hypoxanthine => Xanthine. Reaction R01768 or R01769.
Step 7: Xanthine => Urate. Reaction R02103 or R02107.

## Guanine ribonucleotide degradation, GMP => Urate (module M00959, partly present)
Step 1: GMP => Guanosine. GMP + H2O <=> Guanosine + Orthophosphate (R01227, EC 3.1.3.5). Catalysed by 5'/3'-nucleotidase: surE; 5'-nucleotidase / UDP-sugar diphosphatase: H3L98_06415.
Step 2: Guanosine <=> Guanine. Guanosine + Orthophosphate <=> Guanine + alpha-D-Ribose 1-phosphate (R02147, EC 2.4.2.1). Catalysed by purine-nucleoside phosphorylase: deoD; purine-nucleoside/S-methyl-5'-thioadenosine phosphorylase / adenosine deaminase: pgeF.
Step 3: Guanine => Xanthine. Reaction R01676.
Step 4: Xanthine => Urate. Reaction R02103 or R02107.

## Further reactions
- Adenine <=> AMP. AMP + Diphosphate <=> Adenine + 5-Phospho-alpha-D-ribose 1-diphosphate (R00190, EC 2.4.2.7). Catalysed by adenine phosphoribosyltransferase: H3L98_07400.
- Hypoxanthine => IMP. IMP + Diphosphate <=> Hypoxanthine + 5-Phospho-alpha-D-ribose 1-diphosphate (R01132, EC 2.4.2.8). Catalysed by hypoxanthine phosphoribosyltransferase: H3L98_06960.
- dGMP => Deoxyguanosine. dGMP + H2O <=> Deoxyguanosine + Orthophosphate (R01968, EC 3.1.3.5). Catalysed by 5'/3'-nucleotidase: surE; 5'-nucleotidase / UDP-sugar diphosphatase: H3L98_06415.
- Deoxyguanosine <=> Guanine. Deoxyguanosine + Orthophosphate <=> Guanine + 2-Deoxy-D-ribose 1-phosphate (R01969, EC 2.4.2.1). Catalysed by purine-nucleoside phosphorylase: deoD.
- Guanine => GMP. GMP + Diphosphate <=> Guanine + 5-Phospho-alpha-D-ribose 1-diphosphate (R01229, EC 2.4.2.8). Catalysed by hypoxanthine phosphoribosyltransferase: H3L98_06960.
- dGMP <=> dGDP. ATP + dGMP <=> ADP + dGDP (R02090, EC 2.7.4.8). Catalysed by guanylate kinase: gmk.
- Uracil => UMP. UMP + Diphosphate <=> Uracil + 5-Phospho-alpha-D-ribose 1-diphosphate (R00966, EC 2.4.2.9). Catalysed by uracil phosphoribosyltransferase: upp (H3L98_09810).
- UMP => Uridine. UMP + H2O <=> Uridine + Orthophosphate (R00963, EC 3.1.3.5). Catalysed by 5'/3'-nucleotidase: surE; 5'-nucleotidase / UDP-sugar diphosphatase: H3L98_06415.
- CMP => Cytidine. CMP + H2O <=> Cytidine + Orthophosphate (R00511, EC 3.1.3.5). Catalysed by 5'/3'-nucleotidase: surE; 5'-nucleotidase / UDP-sugar diphosphatase: H3L98_06415.
- CMP <=> CDP. ATP + CMP <=> ADP + CDP (R00512, EC 2.7.4.25). Catalysed by CMP/dCMP kinase: H3L98_09455.
- dUMP => dUDP. ATP + dUMP <=> ADP + dUDP (R02098, EC 2.7.4.9). Catalysed by dTMP kinase: H3L98_03930.
- dUMP => Deoxyuridine. dUMP + H2O <=> Deoxyuridine + Orthophosphate (R02102, EC 3.1.3.5). Catalysed by 5'/3'-nucleotidase: surE; 5'-nucleotidase / UDP-sugar diphosphatase: H3L98_06415.
- dCMP => Deoxycytidine. dCMP + H2O <=> Deoxycytidine + Orthophosphate (R01664, EC 3.1.3.5). Catalysed by 5'/3'-nucleotidase: surE; 5'-nucleotidase / UDP-sugar diphosphatase: H3L98_06415.
- dCMP <=> dCDP. ATP + dCMP <=> ADP + dCDP (R01665, EC 2.7.4.25). Catalysed by CMP/dCMP kinase: H3L98_09455.
- dCTP => dUTP. dCTP + H2O <=> dUTP + Ammonia (R02325, EC 3.5.4.13). Catalysed by dCTP deaminase: H3L98_09155.
- dTMP => Thymidine. dTMP + H2O <=> Thymidine + Orthophosphate (R01569, EC 3.1.3.5). Catalysed by 5'/3'-nucleotidase: surE; 5'-nucleotidase / UDP-sugar diphosphatase: H3L98_06415.
- Thymidine <=> Thymine. Thymidine + Orthophosphate <=> Thymine + 2-Deoxy-D-ribose 1-phosphate (R01570, EC 2.4.2.4). Catalysed by thymidine phosphorylase: deoA (H3L98_06840).
- dTTP => dTMP. dTTP + H2O <=> dTMP + Diphosphate (R11323, EC 3.6.1.-). Catalysed by nucleoside triphosphate pyrophosphatase: maf (H3L98_03455).
- Adenosine <=> Adenine. Adenosine + Orthophosphate <=> Adenine + alpha-D-Ribose 1-phosphate (R01561, EC 2.4.2.1). Catalysed by purine-nucleoside phosphorylase: deoD; purine-nucleoside/S-methyl-5'-thioadenosine phosphorylase / adenosine deaminase: pgeF.
- Xanthine => Xanthosine 5'-phosphate. Xanthosine 5'-phosphate + Diphosphate <=> Xanthine + 5-Phospho-alpha-D-ribose 1-diphosphate (R02142, EC 2.4.2.8). Catalysed by hypoxanthine phosphoribosyltransferase: H3L98_06960.
- Xanthosine 5'-phosphate => Xanthosine. Xanthosine 5'-phosphate + H2O <=> Xanthosine + Orthophosphate (R02719, EC 3.1.3.5). Catalysed by 5'/3'-nucleotidase: surE; 5'-nucleotidase / UDP-sugar diphosphatase: H3L98_06415.
- Xanthosine <=> Xanthine. Xanthosine + Orthophosphate <=> Xanthine + alpha-D-Ribose 1-phosphate (R02297, EC 2.4.2.1). Catalysed by purine-nucleoside phosphorylase: deoD.
- UTP => UMP. UTP + H2O <=> UMP + Diphosphate (R00662, EC 3.6.1.-). Catalysed by nucleoside triphosphate pyrophosphatase: maf.
- CTP => CMP. CTP + H2O <=> CMP + Diphosphate (R00515, EC 3.6.1.-). Catalysed by nucleoside triphosphate pyrophosphatase: maf.
- XTP => Xanthosine 5'-phosphate. XTP + H2O <=> Xanthosine 5'-phosphate + Diphosphate (R02720, EC 3.6.1.66). Catalysed by XTP/dITP diphosphohydrolase: H3L98_07490.
- dIDP <=> dITP. ATP + dIDP <=> ADP + dITP (R03530, EC 2.7.4.6). Catalysed by nucleoside-diphosphate kinase: ndk.
- dITP => 2'-Deoxyinosine 5'-phosphate. dITP + H2O <=> 2'-Deoxyinosine 5'-phosphate + Diphosphate (R03531, EC 3.6.1.66). Catalysed by XTP/dITP diphosphohydrolase: H3L98_07490.
- 2'-Deoxyinosine 5'-phosphate => Deoxyinosine. 2'-Deoxyinosine 5'-phosphate + H2O <=> Deoxyinosine + Orthophosphate (R12958, EC 3.1.3.5). Catalysed by 5'/3'-nucleotidase: surE; 5'-nucleotidase / UDP-sugar diphosphatase: H3L98_06415.
- Deoxyinosine <=> Hypoxanthine. Deoxyinosine + Orthophosphate <=> Hypoxanthine + 2-Deoxy-D-ribose 1-phosphate (R02748, EC 2.4.2.1). Catalysed by purine-nucleoside phosphorylase: deoD.
- IDP <=> ITP. ATP + IDP <=> ADP + ITP (R00722, EC 2.7.4.6). Catalysed by nucleoside-diphosphate kinase: ndk.
- dAMP <=> dADP. ATP + dAMP <=> ADP + dADP (R01547, EC 2.7.4.3). Catalysed by adenylate kinase: adk.
- dAMP => Deoxyadenosine. dAMP + H2O <=> Deoxyadenosine + Orthophosphate (R02088, EC 3.1.3.5). Catalysed by 5'/3'-nucleotidase: surE; 5'-nucleotidase / UDP-sugar diphosphatase: H3L98_06415.
- Deoxyadenosine <=> Adenine. Deoxyadenosine + Orthophosphate <=> Adenine + 2-Deoxy-D-ribose 1-phosphate (R02557, EC 2.4.2.1). Catalysed by purine-nucleoside phosphorylase: deoD.

## Modules complete in this genome
- Adenine ribonucleotide biosynthesis, IMP => ADP,ATP (M00049)
- Guanine ribonucleotide biosynthesis, IMP => GDP,GTP (M00050)
- Pyrimidine ribonucleotide biosynthesis, UMP => UDP/UTP,CDP/CTP (M00052)
- Deoxyribonucleotide biosynthesis, ADP/GDP/CDP/UDP => dATP/dGTP/dCTP/dUTP (M00053)
- Pyrimidine deoxyribonucleotide biosynthesis, UDP => dTTP (M00938)
